Pathway: Lysine degradation - Pantoea vagans FDAARGOS_160
KEGG pathway pagg00310
Organism: Pantoea vagans FDAARGOS_160 (Prokaryotes > Bacteria > Enterobacteria > Pantoea)
The steps and any description are KEGG's general ones. This genome's genes are matched to them by orthology.
Class: Metabolism > Amino acid metabolism

[Reactions]
5-Aminopentanoate <=> 5-Oxopentanoate. 5-Aminopentanoate + 2-Oxoglutarate <=> 5-Oxopentanoate + L-Glutamate (R02274, EC 2.6.1.48). Catalysed by 4-aminobutyrate aminotransferase / (S)-3-amino-2-methylpropionate transaminase / 5-aminovalerate transaminase: gabT (AL522_16315).
5-Oxopentanoate <=> Glutarate. 5-Oxopentanoate + NAD+ + H2O <=> Glutarate + NADH + H+ (R02401, EC 1.2.1.20). Catalysed by succinate-semialdehyde dehydrogenase / glutarate-semialdehyde dehydrogenase: AL522_18850, AL522_21230, AL522_16375, AL522_11255.
Crotonoyl-CoA => (S)-3-Hydroxybutanoyl-CoA. (S)-3-Hydroxybutanoyl-CoA <=> Crotonoyl-CoA + H2O (R03026, EC 4.2.1.17). Catalysed by 3-hydroxyacyl-CoA dehydrogenase / enoyl-CoA hydratase / 3-hydroxybutyryl-CoA epimerase: AL522_17765; 3-hydroxyacyl-CoA dehydrogenase / enoyl-CoA hydratase / 3-hydroxybutyryl-CoA epimerase / enoyl-CoA isomerase: AL522_05340.
(S)-3-Hydroxybutanoyl-CoA <=> Acetoacetyl-CoA. (S)-3-Hydroxybutanoyl-CoA + NAD+ <=> Acetoacetyl-CoA + NADH + H+ (R01975, EC 1.1.1.35). Catalysed by 3-hydroxyacyl-CoA dehydrogenase / enoyl-CoA hydratase / 3-hydroxybutyryl-CoA epimerase: AL522_17765; 3-hydroxyacyl-CoA dehydrogenase / enoyl-CoA hydratase / 3-hydroxybutyryl-CoA epimerase / enoyl-CoA isomerase: AL522_05340.
L-Lysine <=> D-Lysine (R00460, EC 5.1.1.10). Catalysed by amino-acid racemase: AL522_01125.
2-Oxoadipate => (R)-2-Hydroxyglutarate. 2-Oxoadipate + Oxygen <=> (R)-2-Hydroxyglutarate + CO2 (R13011, EC 1.13.11.93). Catalysed by 2-oxoadipate dioxygenase/decarboxylase: AL522_14320.
(R)-2-Hydroxyglutarate <=> 2-Oxoglutarate (R13036, EC 1.1.-.-). Catalysed by (R)-2-hydroxyglutarate dehydrogenase: AL522_13025.
[Dihydrolipoyllysine-residue succinyltransferase] S-glutaryldihydrolipoyllysine => Glutaryl-CoA. Glutaryl-CoA + Enzyme N6-(dihydrolipoyl)lysine <=> CoA + [Dihydrolipoyllysine-residue succinyltransferase] S-glutaryldihydrolipoyllysine (R02571, EC 2.3.1.61). Catalysed by 2-oxoglutarate dehydrogenase E2 component (dihydrolipoamide succinyltransferase): AL522_10065.
Enzyme N6-(dihydrolipoyl)lysine => Enzyme N6-(lipoyl)lysine. Enzyme N6-(dihydrolipoyl)lysine + NAD+ <=> Enzyme N6-(lipoyl)lysine + NADH + H+ (R07618, EC 1.8.1.4). Catalysed by dihydrolipoyl dehydrogenase: lpdA (AL522_07705).
L-Lysine => Cadaverine. L-Lysine <=> Cadaverine + CO2 (R00462, EC 4.1.1.18). Catalysed by lysine decarboxylase: AL522_08045.
4-Trimethylammoniobutanal => 4-Trimethylammoniobutanoate. 4-Trimethylammoniobutanal + NAD+ + H2O <=> 4-Trimethylammoniobutanoate + NADH + H+ (R03283, EC 1.2.1.3). Catalysed by aldehyde dehydrogenase (NAD+): AL522_16370.
